Vitamin B12 metabolism in Prevotella corporis DSM 18810 = JCM 8529
Subsystem of Prevotella_corporis_DSM_18810 (opencobra/cobratoolbox), a genome-scale metabolic model of Prevotella corporis DSM 18810 = JCM 8529. It holds 8 reactions and 4 genes.

1. Cobinamide adenyltransferase, EC 2.5.1.17
   H+ + ATP + Cobinamide <=> triphosphate(5-) + Adenosyl cobinamide  (cytosol)
   Genes: g.207237.CDS.1033 or g.207237.CDS.1091

2. Adenosyl cobinamide kinase, EC 2.7.1.156
   ATP + Adenosyl cobinamide => H+ + ADP + Adenosyl cobinamide phosphate  (cytosol)
   Genes: unknown gene

3. Adenosyl cobinamide phosphate guanyltransferase, EC 2.7.7.62
   H+ + Adenosyl cobinamide phosphate + GTP => Diphosphate + Adenosine-GDP-cobinamide  (cytosol)
   Genes: unknown gene

4. Adenosylcobalamin 5-phosphate synthase, EC 2.7.8.26
   Adenosine-GDP-cobinamide + N1-(alpha-D-ribosyl)-5,6-dimethylbenzimidazole => H+ + Adenosylcobalamin + GMP  (cytosol)
   Genes: unknown gene

5. precorrin-8X methylmutase, EC 5.4.99.60
   cobalt-precorrin 8 <=> Cobyrinate  (cytosol)
   Genes: g.207237.CDS.1966

6. cob(I)yrinic acid a,c-diamide adenosyltransferase, EC 2.5.1.17
   H+ + ATP + Cob(I)yrinate a,c diamide => triphosphate(5-) + Adenosyl cobyrinate diamide  (cytosol)
   Genes: g.207237.CDS.1033 or g.207237.CDS.1091

7. precorrin-8X methylmutase, EC 5.4.99.61
   H+ + Precorrin 8 => Hydrogenobyrinate  (cytosol)
   Genes: g.207237.CDS.1966

8. alpha-ribazole 5-phosphate phosphatase, EC 3.1.3.73
   H2O + N1-(5-Phospho-alpha-D-ribosyl)-5,6-dimethylbenzimidazole => phosphate + N1-(alpha-D-ribosyl)-5,6-dimethylbenzimidazole  (cytosol)
   Genes: g.207237.CDS.1377